Cardiolipin Biosynthesis CL(14:0/20:2(11Z,14Z)/20:2(11Z,14Z)/14:0) (SMP0201760, PW203453)

Organism: Homo sapiens
Category: Metabolic

Summary
Cardiolipin (CL) is an important component of the inner mitochondrial membrane where it constitutes about 20% of the total lipid composition. It is essential for the optimal function of numerous enzymes that are involved in mitochondrial energy metabolism (Wikipedia). Cardiolipin biosynthesis occurs mainly in the mitochondria, but there also exists an alternative synthesis route for CDP-diacylglycerol that takes place in the endoplasmic reticulum. This second route may supplement this pathway. All membrane-localized enzymes are coloured dark green in the image. First, dihydroxyacetone phosphate (or glycerone phosphate) from glycolysis is used by the cytosolic enzyme glycerol-3-phosphate dehydrogenase [NAD(+)] to synthesize sn-glycerol 3-phosphate. Second, the mitochondrial outer membrane enzyme glycerol-3-phosphate acyltransferase esterifies an acyl-group to the sn-1 position of sn-glycerol 3-phosphate to form 1-acyl-sn-glycerol 3-phosphate (lysophosphatidic acid or LPA). Third, the enzyme 1-acyl-sn-glycerol-3-phosphate acyltransferase converts LPA into phosphatidic acid (PA or 1,2-diacyl-sn-glycerol 3-phosphate) by esterifying an acyl-group to the sn-2 position of the glycerol backbone. PA is then transferred to the inner mitochondrial membrane to continue cardiolipin synthesis. Fourth, magnesium-dependent phosphatidate cytidylyltransferase catalyzes the conversion of PA into CDP-diacylglycerol. Fifth, CDP-diacylglycerol--glycerol-3-phosphate 3-phosphatidyltransferase synthesizes phosphatidylglycerophosphate (PGP). Sixth, phosphatidylglycerophosphatase and protein-tyrosine phosphatase dephosphorylates PGP to form phosphatidylglycerol (PG). Last, cardiolipin synthase catalyzes the synthesis of cardiolipin by transferring a phosphatidyl group from a second CDP-diacylglycerol to PG. It requires a divalent metal cation cofactor.

Proteins
Glycerol-3-phosphate dehydrogenase [NAD(+)], cytoplasmic (GPD1, P21695); 1-Acyl-sn-glycerol-3-phosphate acyltransferase epsilon (AGPAT5, Q9NUQ2); Phosphatidate cytidylyltransferase 2 (CDS2, O95674); CDP-diacylglycerol--glycerol-3-phosphate 3-phosphatidyltransferase, mitochondrial (PGS1, Q32NB8); Phosphatidylglycerophosphatase and protein-tyrosine phosphatase 1 (PTPMT1, Q8WUK0); Cardiolipin synthase (CRLS1, Q9UJA2); Glycerol-3-phosphate acyltransferase

Genes in the diagram
GPAM

Metabolites
Coenzyme A; Cytidine monophosphate; Cytidine triphosphate; Dihydroxyacetone phosphate; Eicosadienoyl-CoA; Glycerol 3-phosphate; Hydrogen Ion; LysoPA(14:0/0:0); NAD; NADH; PA(14:0/20:2(11Z,14Z)); PG(16:0/16:0); Phosphate; Pyrophosphate; Tetradecanoyl-CoA ; Water

Reactions among these elements
1. Dihydroxyacetone phosphate + NADH => Glycerol 3-phosphate + NAD; enzyme: Glycerol-3-phosphate dehydrogenase [NAD(+)], cytoplasmic (GPD1)
2. Tetradecanoyl-CoA  + Glycerol 3-phosphate => Coenzyme A + LysoPA(14:0/0:0); enzyme: Glycerol-3-phosphate acyltransferase (GPAM), glycerol-3-phosphate acyltransferase
3. LysoPA(14:0/0:0) + Eicosadienoyl-CoA => Coenzyme A + PA(14:0/20:2(11Z,14Z)); enzyme: 1-Acyl-sn-glycerol-3-phosphate acyltransferase epsilon

References
PMID 16678169, PMID 21173190, PMID 22409430, PMID 18238778, PMID 16460752, PMID 24549054, PMID 7772607, PMID 14702039, PMID 17974005